A KEGG organism pathway
Organism: Paenibacillus psychroresistens (Prokaryotes > Bacteria > Bacilli > Paenibacillus)
The steps and any description are KEGG's general ones. This genome's genes are matched to them by orthology.

## Reaction sequence 1
1. Pyruvate => (S)-2-Acetolactate. (S)-2-Acetolactate + CO2 <=> 2 Pyruvate (R00226, EC 2.2.1.6). Catalysed by acetolactate synthase I/II/III large subunit: EHS13_17420, ilvB (EHS13_20950), ilvB (EHS13_23450), ilvB (EHS13_26160); acetolactate synthase I/III small subunit: ilvN (EHS13_23445), ilvN (EHS13_26155).
2. (S)-2-Acetolactate <=> 3-Hydroxy-3-methyl-2-oxobutanoic acid (R05071, EC 1.1.1.86). Catalysed by ketol-acid reductoisomerase: ilvC (EHS13_26150).
3. 3-Hydroxy-3-methyl-2-oxobutanoic acid => (R)-2,3-Dihydroxy-3-methylbutanoate. (R)-2,3-Dihydroxy-3-methylbutanoate + NADP+ <=> 3-Hydroxy-3-methyl-2-oxobutanoic acid + NADPH + H+ (R04440, EC 1.1.1.86). Catalysed by ketol-acid reductoisomerase: ilvC.
Alternative to steps 2-3: (S)-2-Acetolactate => (R)-2,3-Dihydroxy-3-methylbutanoate. (R)-2,3-Dihydroxy-3-methylbutanoate + NADP+ <=> (S)-2-Acetolactate + NADPH + H+ (R04439, EC 1.1.1.86). Catalysed by ketol-acid reductoisomerase: ilvC.
4. (R)-2,3-Dihydroxy-3-methylbutanoate => 3-Methyl-2-oxobutanoic acid. (R)-2,3-Dihydroxy-3-methylbutanoate <=> 3-Methyl-2-oxobutanoic acid + H2O (R04441, EC 4.2.1.9). Catalysed by dihydroxy-acid dehydratase: ilvD (EHS13_14590), ilvD (EHS13_23420).
5. 3-Methyl-2-oxobutanoic acid <=> L-Valine. L-Valine + 2-Oxoglutarate <=> 3-Methyl-2-oxobutanoic acid + L-Glutamate (R01214, EC 2.6.1.42). Catalysed by branched-chain amino acid aminotransferase: ilvE (EHS13_11210), EHS13_29155.
6. New starting compound: 2-Oxobutanoate => (S)-2-Aceto-2-hydroxybutanoate. Pyruvate + 2-Oxobutanoate <=> (S)-2-Aceto-2-hydroxybutanoate + CO2 (R08648, EC 2.2.1.6). Catalysed by acetolactate synthase I/II/III large subunit: EHS13_17420, ilvB; acetolactate synthase I/III small subunit: ilvN.
7. (S)-2-Aceto-2-hydroxybutanoate <=> (R)-3-Hydroxy-3-methyl-2-oxopentanoate (R05069, EC 1.1.1.86). Catalysed by ketol-acid reductoisomerase: ilvC.
8. (R)-3-Hydroxy-3-methyl-2-oxopentanoate => (R)-2,3-Dihydroxy-3-methylpentanoate. (R)-2,3-Dihydroxy-3-methylpentanoate + NADP+ <=> (R)-3-Hydroxy-3-methyl-2-oxopentanoate + NADPH + H+ (R05068, EC 1.1.1.86). Catalysed by ketol-acid reductoisomerase: ilvC.
9. (R)-2,3-Dihydroxy-3-methylpentanoate => (S)-3-Methyl-2-oxopentanoic acid. (R)-2,3-Dihydroxy-3-methylpentanoate <=> (S)-3-Methyl-2-oxopentanoic acid + H2O (R05070, EC 4.2.1.9). Catalysed by dihydroxy-acid dehydratase: ilvD.
10. (S)-3-Methyl-2-oxopentanoic acid <=> L-Isoleucine. L-Isoleucine + 2-Oxoglutarate <=> (S)-3-Methyl-2-oxopentanoic acid + L-Glutamate (R02199, EC 2.6.1.42). Catalysed by branched-chain amino acid aminotransferase: ilvE, EHS13_29155.

## Reaction sequence 2
1. Oxaloacetate + Acetyl-CoA => Citrate. Citrate + CoA <=> Acetyl-CoA + H2O + Oxaloacetate (R00351, EC 2.3.3.1, 2.3.3.5). Catalysed by citrate synthase: citZ (EHS13_24360).
2. Citrate => Isocitrate. Citrate <=> cis-Aconitate + H2O (R01325, EC 4.2.1.3). Catalysed by aconitate hydratase: acnA (EHS13_28755). Then: Isocitrate <=> cis-Aconitate + H2O (R01900, EC 4.2.1.3). Catalysed by aconitate hydratase: acnA. Alternatively: Citrate <=> Isocitrate (R01324, EC 4.2.1.3). Catalysed by aconitate hydratase: acnA.
3. Isocitrate => 2-Oxoglutarate. Isocitrate + NADP+ <=> Oxalosuccinate + NADPH + H+ (R01899, EC 1.1.1.42). Catalysed by isocitrate dehydrogenase: EHS13_24355. Then: Oxalosuccinate <=> 2-Oxoglutarate + CO2 (R00268, EC 1.1.1.42). Catalysed by isocitrate dehydrogenase: EHS13_24355. Alternatively: Isocitrate + NADP+ <=> 2-Oxoglutarate + CO2 + NADPH + H+ (R00267, EC 1.1.1.42). Catalysed by isocitrate dehydrogenase: EHS13_24355.

## Reaction sequence 3
1. L-Glutamate => N-Acetyl-L-glutamate. Acetyl-CoA + L-Glutamate <=> CoA + N-Acetyl-L-glutamate (R00259, EC 2.3.1.1). Catalysed by amino-acid N-acetyltransferase: EHS13_12820; glutamate N-acetyltransferase / amino-acid N-acetyltransferase: argJ (EHS13_00670); N-acetylglutamate synthase: EHS13_18410; N-acetylglutamate synthase: EHS13_34140.
2. N-Acetyl-L-glutamate => N-Acetyl-L-glutamate 5-phosphate. ATP + N-Acetyl-L-glutamate <=> ADP + N-Acetyl-L-glutamate 5-phosphate (R02649, EC 2.7.2.8). Catalysed by acetylglutamate kinase: argB (EHS13_00675).
3. N-Acetyl-L-glutamate 5-phosphate => N-Acetyl-L-glutamate 5-semialdehyde. N-Acetyl-L-glutamate 5-semialdehyde + Orthophosphate + NADP+ <=> N-Acetyl-L-glutamate 5-phosphate + NADPH + H+ (R03443, EC 1.2.1.38). Catalysed by N-acetyl-gamma-glutamyl-phosphate reductase: EHS13_00665.
4. N-Acetyl-L-glutamate 5-semialdehyde => N-Acetylornithine. N-Acetylornithine + 2-Oxoglutarate <=> N-Acetyl-L-glutamate 5-semialdehyde + L-Glutamate (R02283, EC 2.6.1.11). Catalysed by acetylornithine/N-succinyldiaminopimelate aminotransferase: EHS13_00680.
5. N-Acetylornithine => L-Ornithine. N-Acetylornithine + H2O <=> Acetate + L-Ornithine (R00669, EC 3.5.1.16). Catalysed by acetylornithine deacetylase: EHS13_12095. Alternatively: N-Acetylornithine + L-Glutamate <=> L-Ornithine + N-Acetyl-L-glutamate (R02282, EC 2.3.1.35). Catalysed by glutamate N-acetyltransferase / amino-acid N-acetyltransferase: argJ.

## Reaction sequence 4
1. 3-Methyl-2-oxobutanoic acid + Acetyl-CoA => alpha-Isopropylmalate. alpha-Isopropylmalate + CoA <=> Acetyl-CoA + 3-Methyl-2-oxobutanoic acid + H2O (R01213, EC 2.3.3.13). Catalysed by 2-isopropylmalate synthase: EHS13_22345, EHS13_26145, EHS13_28290.
2. alpha-Isopropylmalate => (2R,3S)-3-Isopropylmalate. alpha-Isopropylmalate <=> 2-Isopropylmaleate + H2O (R03968, EC 4.2.1.33). Catalysed by 3-isopropylmalate/(R)-2-methylmalate dehydratase large subunit: leuC (EHS13_18980); 3-isopropylmalate/(R)-2-methylmalate dehydratase small subunit: leuD (EHS13_18975). Then: (2R,3S)-3-Isopropylmalate <=> 2-Isopropylmaleate + H2O (R04001, EC 4.2.1.33). Catalysed by 3-isopropylmalate/(R)-2-methylmalate dehydratase large subunit: leuC; 3-isopropylmalate/(R)-2-methylmalate dehydratase small subunit: leuD.
3. (2R,3S)-3-Isopropylmalate => 4-Methyl-2-oxopentanoate. (2R,3S)-3-Isopropylmalate + NAD+ <=> (2S)-2-Isopropyl-3-oxosuccinate + NADH + H+ (R04426, EC 1.1.1.85). Catalysed by 3-isopropylmalate dehydrogenase: leuB (EHS13_26130). Then: 4-Methyl-2-oxopentanoate + CO2 <=> (2S)-2-Isopropyl-3-oxosuccinate (R01652). Non-enzymatic.

## Reaction sequence 5 (genes listed for only part of it)
1. L-Aspartate => 4-Phospho-L-aspartate. ATP + L-Aspartate <=> ADP + 4-Phospho-L-aspartate (R00480, EC 2.7.2.4). Catalysed by aspartate kinase: dapG (EHS13_16050), EHS13_20615.
2. 4-Phospho-L-aspartate => L-Aspartate 4-semialdehyde. L-Aspartate 4-semialdehyde + Orthophosphate + NADP+ <=> 4-Phospho-L-aspartate + NADPH + H+ (R02291, EC 1.2.1.11). Catalysed by aspartate-semialdehyde dehydrogenase: asd (EHS13_04325), EHS13_16045.
3. L-Aspartate 4-semialdehyde => L-2,4-Diaminobutanoate. L-Glutamate + L-Aspartate 4-semialdehyde <=> 2-Oxoglutarate + L-2,4-Diaminobutanoate (R06977, EC 2.6.1.76). Catalysed by diaminobutyrate-2-oxoglutarate transaminase: EHS13_31670.
4. L-2,4-Diaminobutanoate => N(gamma)-Acetyldiaminobutyrate. Reaction R06978. No gene is listed for this step.
5. N(gamma)-Acetyldiaminobutyrate => Ectoine. Reaction R06979. No gene is listed for this step.

## Reaction sequence 6 (genes listed for only part of it)
1. Pyruvate => (R)-2-Methylmalate. Reaction R07399. No gene is listed for this step.
2. (R)-2-Methylmalate => 2-Methylmaleate. (R)-2-Methylmalate <=> 2-Methylmaleate + H2O (R03896, EC 4.2.1.35). Catalysed by 3-isopropylmalate/(R)-2-methylmalate dehydratase large subunit: leuC; 3-isopropylmalate/(R)-2-methylmalate dehydratase small subunit: leuD.
3. 2-Methylmaleate => D-erythro-3-Methylmalate. 2-Methylmaleate + H2O <=> D-erythro-3-Methylmalate (R03898, EC 4.2.1.35). Catalysed by 3-isopropylmalate/(R)-2-methylmalate dehydratase large subunit: leuC; 3-isopropylmalate/(R)-2-methylmalate dehydratase small subunit: leuD.
4. D-erythro-3-Methylmalate => 2-Oxobutanoate. 2-Oxobutanoate + CO2 + NADH + H+ <=> D-erythro-3-Methylmalate + NAD+ (R00994, EC 1.1.1.85). Catalysed by 3-isopropylmalate dehydrogenase: leuB.

## Further reactions
2-Oxoglutarate => Succinyl-CoA. 2 Reduced ferredoxin + Succinyl-CoA + CO2 + 2 H+ <=> 2 Oxidized ferredoxin + 2-Oxoglutarate + CoA (R01197, EC 1.2.7.11, 1.2.7.3). Catalysed by 2-oxoglutarate/2-oxoacid ferredoxin oxidoreductase subunit alpha: EHS13_16170; 2-oxoglutarate/2-oxoacid ferredoxin oxidoreductase subunit beta: EHS13_16175.
2-Oxoglutarate => Succinyl-CoA. 2-Oxoglutarate + CoA + NAD+ <=> Succinyl-CoA + CO2 + NADH + H+ (R08549, EC 1.2.1.105). Catalysed by 2-oxoglutarate dehydrogenase E1 component: EHS13_07325; dihydrolipoyl dehydrogenase: lpdA (EHS13_14470), lpdA (EHS13_25390); 2-oxoglutarate dehydrogenase E2 component (dihydrolipoamide succinyltransferase): odhB (EHS13_07330).
2-Oxoadipate => Glutaryl-CoA. 2-Oxoadipate + CoA + NAD+ <=> Glutaryl-CoA + CO2 + NADH + H+ (R01933, EC 1.2.1.-). Catalysed by dihydrolipoyl dehydrogenase: lpdA; 2-oxoglutarate dehydrogenase E2 component (dihydrolipoamide succinyltransferase): odhB.
2-Oxoadipate <=> L-2-Aminoadipate. L-2-Aminoadipate + 2-Oxoglutarate <=> 2-Oxoadipate + L-Glutamate (R01939, EC 2.6.1.39). Catalysed by 2-aminoadipate transaminase: EHS13_26135.
Pyruvate => Acetyl-CoA. Pyruvate + CoA + NAD+ <=> Acetyl-CoA + CO2 + NADH + H+ (R00209, EC 1.2.1.104). Catalysed by pyruvate dehydrogenase E1 component subunit alpha: pdhA (EHS13_14455); pyruvate dehydrogenase E1 component subunit beta: EHS13_14460; dihydrolipoyl dehydrogenase: lpdA; pyruvate dehydrogenase E2 component (dihydrolipoyllysine-residue acetyltransferase): EHS13_04940, EHS13_14465.
Pyruvate => Acetyl-CoA. 2 Reduced ferredoxin + Acetyl-CoA + CO2 + 2 H+ <=> 2 Oxidized ferredoxin + Pyruvate + CoA (R01196, EC 1.2.7.1, 1.2.7.11). Catalysed by pyruvate ferredoxin oxidoreductase alpha subunit: EHS13_19495; pyruvate ferredoxin oxidoreductase gamma subunit: EHS13_19500; 2-oxoglutarate/2-oxoacid ferredoxin oxidoreductase subunit alpha: EHS13_16170; 2-oxoglutarate/2-oxoacid ferredoxin oxidoreductase subunit beta: EHS13_16175.
3-Methyl-2-oxobutanoic acid => 2-Methylpropanoyl-CoA. 3-Methyl-2-oxobutanoic acid + CoA + NAD+ <=> 2-Methylpropanoyl-CoA + CO2 + NADH + H+ (R01210, EC 1.2.1.25). Catalysed by 2-oxoisovalerate dehydrogenase E1 component subunit alpha: EHS13_14315; 2-oxoisovalerate dehydrogenase E1 component subunit beta: EHS13_14320; dihydrolipoyl dehydrogenase: lpdA; 2-oxoisovalerate dehydrogenase E2 component (dihydrolipoyl transacylase): EHS13_14325.
2-Oxobutanoate => Propanoyl-CoA. 2 Oxidized ferredoxin + 2-Oxobutanoate + CoA <=> 2 Reduced ferredoxin + Propanoyl-CoA + CO2 + 2 H+ (R01199, EC 1.2.7.1). Catalysed by pyruvate ferredoxin oxidoreductase alpha subunit: EHS13_19495; pyruvate ferredoxin oxidoreductase gamma subunit: EHS13_19500.
2-Oxobutanoate <=> (S)-2-Aminobutanoate. (S)-2-Aminobutanoate + 2-Oxoglutarate <=> 2-Oxobutanoate + L-Glutamate (R10991, EC 2.6.1.42). Catalysed by branched-chain amino acid aminotransferase: ilvE, EHS13_29155.
(S)-3-Methyl-2-oxopentanoic acid => (S)-2-Methylbutanoyl-CoA. (S)-3-Methyl-2-oxopentanoic acid + CoA + NAD+ <=> (S)-2-Methylbutanoyl-CoA + CO2 + NADH + H+ (R03171, EC 1.2.1.25). Catalysed by 2-oxoisovalerate dehydrogenase E1 component subunit alpha: EHS13_14315; 2-oxoisovalerate dehydrogenase E1 component subunit beta: EHS13_14320; dihydrolipoyl dehydrogenase: lpdA; 2-oxoisovalerate dehydrogenase E2 component (dihydrolipoyl transacylase): EHS13_14325.
alpha-Isopropylmalate => (2R,3S)-3-Isopropylmalate. (2R,3S)-3-Isopropylmalate <=> alpha-Isopropylmalate (R10170, EC 4.2.1.33). Catalysed by 3-isopropylmalate/(R)-2-methylmalate dehydratase large subunit: leuC; 3-isopropylmalate/(R)-2-methylmalate dehydratase small subunit: leuD.
(2R,3S)-3-Isopropylmalate => 4-Methyl-2-oxopentanoate. (2R,3S)-3-Isopropylmalate + NAD+ <=> 4-Methyl-2-oxopentanoate + CO2 + NADH + H+ (R10052, EC 1.1.1.85). Catalysed by 3-isopropylmalate dehydrogenase: leuB.
4-Methyl-2-oxopentanoate <=> L-Leucine. L-Leucine + 2-Oxoglutarate <=> 4-Methyl-2-oxopentanoate + L-Glutamate (R01090, EC 2.6.1.42). Catalysed by branched-chain amino acid aminotransferase: ilvE, EHS13_29155.
4-Methyl-2-oxopentanoate => 3-Methylbutanoyl-CoA. 4-Methyl-2-oxopentanoate + CoA + NAD+ <=> 3-Methylbutanoyl-CoA + CO2 + NADH + H+ (R01651, EC 1.2.1.25). Catalysed by 2-oxoisovalerate dehydrogenase E1 component subunit alpha: EHS13_14315; 2-oxoisovalerate dehydrogenase E1 component subunit beta: EHS13_14320; dihydrolipoyl dehydrogenase: lpdA; 2-oxoisovalerate dehydrogenase E2 component (dihydrolipoyl transacylase): EHS13_14325.
L-Alanine <=> Pyruvate. L-Alanine + Glyoxylate <=> Pyruvate + Glycine (R00369, EC 2.6.1.-). Catalysed by 2-aminoadipate transaminase: EHS13_26135.
2-(2'-Methylthio)ethylmalic acid <=> 3-(2'-Methylthio)ethylmalic acid (R08620, EC 4.2.1.170). Catalysed by 3-isopropylmalate/(R)-2-methylmalate dehydratase large subunit: leuC.
Links 2-Oxo-5-methylthiopentanoic acid and Homomethionine. 2-Oxo-5-methylthiopentanoic acid + L-Amino acid <=> Homomethionine + 2-Oxo acid (R08622, EC 2.6.1.-). Catalysed by branched-chain amino acid aminotransferase: ilvE, EHS13_29155.
2-(3'-Methylthio)propylmalic acid <=> 3-(3'-Methylthio)propylmalic acid (R08624, EC 4.2.1.170). Catalysed by 3-isopropylmalate/(R)-2-methylmalate dehydratase large subunit: leuC.
Links 2-Oxo-6-methylthiohexanoic acid and Dihomomethionine. 2-Oxo-6-methylthiohexanoic acid + L-Amino acid <=> Dihomomethionine + 2-Oxo acid (R08626, EC 2.6.1.-). Catalysed by branched-chain amino acid aminotransferase: ilvE, EHS13_29155.
2-(4'-Methylthio)butylmalic acid <=> 3-(4'-Methylthio)butylmalic acid (R08628, EC 4.2.1.170). Catalysed by 3-isopropylmalate/(R)-2-methylmalate dehydratase large subunit: leuC.
2-(5'-Methylthio)pentylmalic acid <=> 3-(5'-Methylthio)pentylmalic acid (R08634, EC 4.2.1.170). Catalysed by 3-isopropylmalate/(R)-2-methylmalate dehydratase large subunit: leuC.
2-(6'-Methylthio)hexylmalic acid <=> 3-(6'-Methylthio)hexylmalic acid (R08641, EC 4.2.1.170). Catalysed by 3-isopropylmalate/(R)-2-methylmalate dehydratase large subunit: leuC.
2-(7'-Methylthio)heptylmalic acid <=> 3-(7'-Methylthio)heptylmalic acid (R08645, EC 4.2.1.170). Catalysed by 3-isopropylmalate/(R)-2-methylmalate dehydratase large subunit: leuC.

The pathway described above: 2-Oxocarboxylic acid metabolism - Paenibacillus psychroresistens
KEGG pathway ppsc01210
Class: Pathway map

2-Oxocarboxylic acids, also called 2-oxo acids and alpha-keto acids, are the most elementary set of metabolites that includes pyruvate (2-oxopropanoate), 2-oxobutanoate, oxaloacetate (2-oxosuccinate) and 2-oxoglutarate. This diagram illustrates the architecture of chain extension and modification reaction modules for 2-oxocarboxylic acids. The chain extension module RM001 is a tricarboxylic pathway where acetyl-CoA derived carbon is used to extend the chain length by one. The chain modification modules RM002 (including RM032) and RM033, together with a reductive amination step (RC00006 or RC00036), generate basic and branched-chain amino acids, respectively. The modification module RM030 is used in the biosynthesis of glucosinolates, a class of plant secondary metabolites, for conversion to oxime followed by addition of thio-glucose moiety. Furthermore, the chain extension from 2-oxoadipate to 2-oxosuberate is followed by coenzyme B biosynthesis in methonogenic archaea.

## Modules complete in this genome
Valine/isoleucine biosynthesis, pyruvate => valine / 2-oxobutanoate => isoleucine (M00019)
Ornithine biosynthesis, glutamate => ornithine (M00028)
Citrate cycle, first carbon oxidation, oxaloacetate => 2-oxoglutarate (M00010)
Citrate cycle, second carbon oxidation, 2-oxoglutarate => oxaloacetate (M00011)
Leucine biosynthesis, 2-oxoisovalerate => 2-oxoisocaproate (M00432)
Pyruvate oxidation, pyruvate => acetyl-CoA (M00307)
